One subsystem of Neisseria bacilliformis 914 NLAC 0 29744 674333 (ModelSEED/AGORA2_models), a genome-scale metabolic model of Neisseria bacilliformis: 3 reactions and 4 genes.
The model file names no subsystems; reactions are grouped by the subsystem or pathway that their identifiers have in BiGG, VMH, KEGG or MetaCyc, so a group may be only a fragment of its pathway.

1. adenylate kinase (Inorganic triphosphate), EC 2.7.4.3
   AMP + triphosphate(5-) <=> ADP + Diphosphate  (cytoplasm)
   Genes: ADE87_RS02335

2. Phosphoribosylaminoimidazole carboxylase, EC 4.1.1.21
   5-amino-1-(5-phospho-D-ribosyl)imidazole + ATP + Bicarbonate => 5-amino-1-(5-phospho-D-ribosyl)imidazole-4-carboxylate + ADP + H+ + phosphate  (cytoplasm)
   Genes: ADE87_RS07000 and ADE87_RS05690

3. CTP Synthase (NH3), EC 6.3.4.2
   ATP + Ammonium + UTP => ADP + CTP + 2 H+ + phosphate  (cytoplasm)
   Genes: ADE87_RS01380

Genes: ADE87_RS02335, ADE87_RS07000, ADE87_RS05690, ADE87_RS01380

Subsystem: Nucleotide Metabolism